28133.89 (emmamglass/ProbioticsAndWomensHealth): Reactions with no subsystem
Organism: Prevotella nigrescens
79 reactions and 69 genes.
Identifiers like atm:ANT_22050 are KEGG genes, often of other species, which seem to stand in for this genome's matching genes.

reaction | equation | compartment | EC | gene rule | PMID
(FeFe)-hydrogenase | 2 Reducedferredoxin + 2 H+ <-> 2 Oxidizedferredoxin + H2 | cytosol | 1.12.7.2, 1.12.99.- | atm:ANT_22050 or mfo:Metfor_0144 | -
2-oxoglutarate synthase | Succinyl-CoA + CO2 + H+ + Reducedferredoxin <-> 2-Oxoglutarate + CoA + Oxidizedferredoxin | cytosol | 1.2.7.3 | pit:PIN17_A1363 or pit:PIN17_A0727 or pit:PIN17_A1364 or pit:PIN17_A1365 or pfus:ADJ77_03670 or pit:PIN17_A0728 | -
rxn41598_c | 40 H2O + 40 ATP + N2 + 12 Reduced-ferredoxins <-> 40 ADP + 40 Phosphate + 2 NH3 + 26 H+ + 3 H2 + 12 Oxidized-ferredoxins | cytosol | 1.18.6.2 | - | -
R05617_c | 14 Farnesylfarnesylgeraniol + 37 1-4-Dihydroxy-2-naphthoate <-> 47 2dmmq7 + 27 CO2 + 14 PPi + 135 H+ | cytosol | - | pit:PIN17_A1490 | -
Atp:L-Selenomethione S-Adenosyltransferase | H2O + ATP + Selenomethionine <-> Se-Adenosylselenomethionine + Phosphate + PPi + H+ | cytosol | 2.5.1.6 | pit:PIN17_A0652 | -
dTDPglucose 4-epimerase | dTDPglucose <-> dTDP-galactose | cytosol | 5.1.3.2 | pit:PIN17_A1184 or bvs:BARVI_07710 | -
N-Acetylmuramoyl-Ala amidohydrolase | N-Acetylmuramoyl-Ala + H2O <-> N-Acetyl-D-muramoate + L-Alanine | cytosol | 3.5.1.28 | btw:BF38_3086 or asf:SFBM_0237 or pit:PIN17_A1880 or rst:ATY39_07855 or ocb:CV093_18635 or afla:FHG64_01435 or lys:LBYS11_15145 or ssr:SALIVB_1124 or bagr:BA6348_19555 | -
Protein biosynthesis | 0.5 L-Alanine + 0.25 L-Arginine + 0.5 L-Asparagine + 0.5 L-Aspartate + 0.05 L-Cysteine + 0.25 L-Glutamine + 0.5 L-Glutamate + 0.5 Glycine + 0.05 L-Histidine + 0.5 L-Isoleucine + 0.5 L-Leucine + 0.5 L-Lysine + 0.25 L-Methionine + 0.5 L-Phenylalanine + 0.25 L-Proline + 0.5 L-Serine + 0.5 L-Threonine + 0.05 L-Tryptophan + 0.25 L-Tyrosine + 0.5 L-Valine + H2O + 20 ATP -> Protein biosynthesis + 20 ADP + 20 Phosphate | cytosol | - | - | -
Biomass Reaction | 0.4 Protein biosynthesis + 0.15 RNA transcription + 0.05 DNA replication + 0.05 Lipid + 0.2 Cofactor Pool + 20 H2O + 20 ATP -> Biomass + 20 ADP + 20 Phosphate | cytosol | - | - | -
Pled | 2 GTP <-> cdiGMP + 2 PPi + 2 H+ | cytosol | 2.7.7.65 | can:Cyan10605_3168 or pep:AQ505_20000 or cpi:Cpin_4850 or gsb:GSUB_10625 or csn:Cyast_1025 or tjr:TherJR_1765 | -
Phosphodiesterase (Misleading) | H2O + cdiGMP <-> 5'-Phosphoguanylyl(3'->5')guanosine + H+ | cytosol | 3.1.4.52 | vqi:CCZ37_04540 | -
[enzyme]-S-sulfanylcysteine:tRNA-uridine sulfurtransferase(ATP-hydrolysing) | tRNA uridine + C15812 + ATP <-> tRNA containing s2U + C15811 + PPi + AMP | cytosol | 2.8.1.4 | btho:Btheta7330_03208 | -
3'(2'),5'-BISPHOSPHATE-NUCLEOTIDASE-RXN | Adenosine 3-5-bisphosphate + H2O -> Phosphate + AMP | cytosol | 3.1.3.7 | kst:KSMBR1_2007 or dat:HRM2_10850 or pit:PIN17_0349 | -
ATP:adenylylsulfate 3'-phosphotransferase | Adenylylselenate + ATP <-> 3'-Phosphoadenylylselenate + ADP + H+ | cytosol | 2.7.1.25 | nde:NIDE0411 or alus:STSP2_00020 or apb:SAR116_1532 or aol:S58_11700 or bra:BRADO1063 | -
Monocarboxylic acid amide amidohydrolase | Monocarboxylic acid amide + H2O <-> Carboxylic acid + NH3 | cytosol | 3.5.1.4 | lagg:B0E33_10030 | -
CTP:tRNA cytidylyltransferase | tRNA with a 3' cytidine + CTP <-> tRNA with a 3' CC + PPi + H+ | cytosol | 2.7.7.72 | gfo:GFO_2283 or xop:PXO_04446 | -
ATP:tRNA adenylyltransferase | tRNA with a 3' CC + ATP <-> tRNA with a 3' CCA end + PPi + H+ | cytosol | 2.7.7.72 | gfo:GFO_2283 or xop:PXO_04446 | -
Udp-N-Acetyl-D-Galactosamine:D-Glucuronyl-N-Acetyl-1,3-Beta-D-Galactosaminylproteoglycan Beta-1,4-N-Acetylgalactosaminyltransferase | D-Glucuronyl-N-acetyl-1,3-beta-D-galactosaminylproteoglycan + UDP-N-acetyl-D-galactosamine <-> N-Acetyl-beta-D-galactosaminyl-1,4-beta-D-glucuronyl-N-acetyl-1,3- beta-D-galactosaminylproteoglycan + UDP | cytosol | 2.4.1.175 | this:HZT40_01820 or this:HZT40_01845 | -
Alpha-Amylase, Amy3, Putative / 1,4-Alpha-D-Glucan Glucanohydrolase, Putative | Starch <-> Dextrin | cytosol | 3.2.1.1 | gct:GC56T3_2854 or pit:PIN17_A1290 or pit:PIN17_A0177 | -
ATP:N-acetyl-D-glucosamine 1-phosphotransferase | N-Acetyl-beta-D-glucosamine + ATP <-> 2-acetamido-2-deoxy-1-O-phosphonato-alpha-D-glucopyranose + ADP + H+ | cytosol | 2.7.1.162 | pit:PIN17_A1299 or mesp:C1M53_09995 | -
B-Galactosidase | Galactose + D-Glucose -> LACT + H2O | cytosol | 3.2.1.108, 3.2.1.23 | lrs:PX52LOC_03356 | -
4-(phosphonooxy)threonine:NAD oxidoreductase | NAD + 4-(Phosphonooxy)-threonine -> NADH + CO2 + 3-Amino-2-oxopropyl phosphate | cytosol | 1.1.1.262 | pit:PIN17_A1189 or rhj:HZY79_12550 | -
UDP-N-acetyl-D-glucosamine:protein-O-beta-N-acetyl-D-glucosaminyl transferase | [Protein]-L-serine + UDP-N-acetylglucosamine <-> [Protein]-3-O-(N-acetyl-D-glucosaminyl)-L-serine + UDP | cytosol | 2.4.1.255 | puf:UFO1_2904 | -
UDP-glucose:ditrans,octacis-undecaprenyl-phosphate glucose phosphotransferase | (2Z,6Z,10Z,14Z,18Z,22Z,26Z,30Z,34E,38E)-3,7,11,15,19,23,27,31,35,39,43-undecamethyltetratetraconta-2,6,10,14,18,22,26,30,34,38,42-undecaen-1-yl phosphate + UDP-glucose <-> alpha-D-Glucopyranosyl-diphospho-ditrans,octacis-undecaprenol + UMP | cytosol | 2.7.8.31 | bbt:BBta_1068 or agv:OJF2_64560 | -
Cytochrome C Oxidase | O2 + 4 H+ + 4 Cytochrome c2+ <-> 2 H2O + 4 Cytochrome c3+ | cytosol | 1.7.2.1, 1.9.3.1 | hhy:Halhy_4875 | -
Protein N6 Octanoyl Lysine Sulfur Sulfurtransferase | 2 S + Protein N6-(octanoyl)lysine + S-Adenosyl-L-methionine <-> 5'-Deoxyadenosine + Protein N6-(lipoyl)lysine + L-Methionine + H+ | cytosol | - | pit:PIN17_0297 | -
Fructokinase | ATP + D-Fructose <-> ADP + H+ + D-fructose-6-phosphate | cytosol | 2.7.1.1, 2.7.1.4 | pit:PIN17_A0136 | -
Nicotinate Nucleotide Pyrophosphate Phosphoribosyltransferase Carboxylating | H+ + 5 PRPP + 3 Quinolinate -> 6 PPi + 13 CO + 3 Nicotinate ribonucleotide | cytosol | - | pit:PIN17_A1852 | -
Udp Glucose Nad 6 Oxidoreductase | H2O + NAD + UDP-glucose -> NADH + 4 H+ + UDPglucuronate | cytosol | - | pit:PIN17_A1258 | -
Alpha-D-Glucuronate:N-Acetyl-Beta-D-Galactosaminyl-(1->4)-Beta-D-Glucuronosyl-Proteoglycan 3-Beta-Glucuronosyltransferase | N-Acetyl-beta-D-galactosaminyl-(1->4)-beta-D- glucuronosylproteoglycan + UDPglucuronate <-> beta-D-Glucuronosyl-(1->3)-N-acetyl-beta-D-galactosaminyl-(1->4)- beta-D-glucuronosylproteoglycan + UDP | cytosol | 2.4.1.226 | this:HZT40_01820 or this:HZT40_01845 | -
O3-Acetyl-L-serine acetate-lyase (adding hydrogen sulfide) | H2S2O3 + O-Acetyl-L-serine + trdrd <-> Sulfite + Acetate + H+ + L-Cysteine + trdox | cytosol | 2.5.1.47, 2.5.1.49 | pfla:Pflav_073950 | -
Hydrogen Sulfide Nadp Oxidoreductase | 3 H2O + NADP + H2S <-> NADPH + 5 H+ + Sulfite | cytosol | - | mphl:MPHLCCUG_03271 or rpc:RPC_0660 | -
tRNA-guanine:queuine tRNA-ribosyltransferase | Base Q + tRNA guanine <-> tRNA queuine + Guanine | cytosol | 2.4.2.29 | pit:PIN17_A1479 or psf:PSE_3210 | -
2-dehydro-L-idonate:NADP+ 5-oxidoreductase | 2-Dehydro-D-galactonate + NADP <-> 2,5-diketo-D-gluconate + NADPH + H+ | cytosol | 1.1.1.274 | alq:C7Y71_002065 | -
Purine-Nucleoside:Phosphate Ribosyltransferase | Purine + Ribose 1-phosphate -> Nebularine + Phosphate | cytosol | 2.4.2.1 | pit:PIN17_A1802 | -
1.3.1.10-RXN | Acyl-[acyl-carrier protein] + NADP <-> trans-2,3-Dehydroacyl-[acyl-carrier protein] + NADPH + H+ | cytosol | 1.3.1.10, 1.3.1.104, 1.3.1.39 | pit:PIN17_A1071 | -
Dihydrolipoamide Dehydrogenase | Dihydrolipoamide + NAD <-> NADH + H+ + Lipoamide | cytosol | 1.8.1.4 | pit:PIN17_A1430 | -
3-Methyl-2-Oxobutanoate:Lipoamide Oxidoreductase(Decarboxylating And Acceptor-2-Methylpropanoylating) | Lipoamide + H+ + 3-Methyl-2-oxobutanoate -> S-(2-Methylpropionyl)-dihydrolipoamide + CO2 | cytosol | 1.2.4.4 | stq:Spith_2022 or app:CAP2UW1_1243 | -
2-oxoisovalerate dehydrogenase, putative / 3-methyl-2-oxobutanoate dehydrogenase, putative / branched-chain alpha-keto acid dehydrogenase E1 alpha subunit, putative | 2-Oxo-3-methylvalerate + H+ + Lipoamide <-> S-(2-Methylbutanoyl)-dihydrolipoamide + CO2 | cytosol | 1.2.4.4 | stq:Spith_2022 or app:CAP2UW1_1243 | -
diacylglycerol kinase (n-C16:0) | 1,2-Diacyl-sn-glycerol dihexadecanoyl + ATP <-> 1,2-dihexadecanoyl-sn-glycerol 3-phosphate + ADP | cytosol | 2.7.1.107 | - | -
CDP-Diacylglycerol pyrophostatase (n-C16:0) | CDP-1,2-dihexadecanoylglycerol + H2O <-> CMP + H+ + 1,2-dihexadecanoyl-sn-glycerol 3-phosphate | cytosol | 3.6.1.26 | - | -
Phospholipase A1 (phosphatidate, n-C16:0) (periplasm) | H2O + 1,2-dihexadecanoyl-sn-glycerol 3-phosphate <-> 2-hexadecanoyl-sn-glycerol 3-phosphate + H+ + Palmitate | cytosol | 3.1.1.32 | - | -
Lysophospholipase L2 (2-acylglycerophosphotidate, n-C16:0) | H2O + 2-hexadecanoyl-sn-glycerol 3-phosphate <-> 2 H+ + Glycerol-3-phosphate + Palmitate | cytosol | 3.1.1.5 | - | -
Sn-Glycerol-3-Phosphate:D-Glucose 6-Phosphotransferase | Glycerol-3-phosphate + beta-D-Glucose <-> Glycerol + beta-D-Glucose 6-phosphate | cytosol | 2.7.1.142 | - | -
cardiolipin synthase (periplasmic, n-C18:0) | 2 Phosphatidylglycerol dioctadecanoyl <-> Glycerol + cardiolipin tetraoctadecanoyl | cytosol | - | - | -
cardiolipin hydrolase (periplasm, n-C18:0) | cardiolipin tetraoctadecanoyl + H2O <-> 1,2-dioctadecanoyl-sn-glycerol 3-phosphate + Phosphatidylglycerol dioctadecanoyl | cytosol | - | - | -
stearoyl-1-acylglycerol-3-phosphate O-acyltransferase | H+ + strcoa + 1-octadecanoyl-sn-glycerol 3-phosphate <-> CoA + 1,2-dioctadecanoyl-sn-glycerol 3-phosphate | cytosol | 2.3.1.51 | - | -
Lipid composition | 0.005 Phosphatidylglycerophosphate dihexadecanoyl + 0.005 Phosphatidylglycerophosphate ditetradecanoyl + 0.005 Phosphatidylglycerol dioctadecanoyl + 0.005 Diglucosyl-1,2 dipalmitoylglycerol + 0.005 Diglucosyl-1,2 dimyristoylglycerol + 0.005 Monoglucosyl-1,2 dipalmitoylglycerol + 0.005 Monoglucosyl-1,2 dimyristoylglycerol -> Lipid | cytosol | - | - | -
Phosphatidylglycerol synthase (n-C14:0) | Glycerol-3-phosphate + CDP-1,2-ditetradecanoylglycerol <-> Phosphatidylglycerophosphate ditetradecanoyl + CMP | cytosol | 2.7.8.5 | - | -
myristoyl-glycerol-3-phosphate O-acyltransferase | Glycerol-3-phosphate + Myristoyl-CoA <-> CoA + 1-tetradecanoyl-sn-glycerol 3-phosphate | cytosol | 2.3.1.15 | - | -
myristoyl-1-acylglycerol-3-phosphate O-acyltransferase | 1-tetradecanoyl-sn-glycerol 3-phosphate + H+ + Myristoyl-CoA <-> 1,2-ditetradecanoyl-sn-glycerol 3-phosphate + CoA | cytosol | 2.3.1.51 | - | -
CDP-Diacylglycerol pyrophostatase (n-C14:0) | CDP-1,2-ditetradecanoylglycerol + H2O <-> CMP + H+ + 1,2-ditetradecanoyl-sn-glycerol 3-phosphate | cytosol | 3.6.1.26 | - | -
diacylglycerol kinase (n-C14:0) | ATP + 1,2-Diacyl-sn-glycerol ditetradecanoyl <-> ADP + 1,2-ditetradecanoyl-sn-glycerol 3-phosphate | cytosol | 2.7.1.107 | - | -
Phosphatidylglycerol synthase (n-C16:0) | Glycerol-3-phosphate + CDP-1,2-dihexadecanoylglycerol <-> CMP + Phosphatidylglycerophosphate dihexadecanoyl | cytosol | 2.7.8.5 | - | -
nitrite oxidase | O2 + 2 Nitrite -> 2 Nitrate + 2 H+ | cytosol | - | - | -
Nitrite:Nitrite Oxidoreductase | 3 Nitrite <-> H2O + H+ + Nitrate + 2 NO | cytosol | 1.7.6.1 | - | -
rxn40643_c | 4 O2 + 2 L-Arginine + 4 H+ + 3 Reduced-flavodoxins <-> 4 H2O + 2 Citrulline + 2 NO + 3 Oxidized-flavodoxins | cytosol | 1.14.14.47 | - | -
Protoporphyrinogen oxidase | 3 O2 + 6 H+ + ProtoporphyrinogenIX <-> 6 H2O + Protoporphyrin | cytosol | 1.3.3.4 | - | -
protoporphyrinogen oxidase (anaerobic) | 3 Fumarate + ProtoporphyrinogenIX <-> 3 Succinate + Protoporphyrin | cytosol | 1.3.3.4 | - | -
protoporphyrinogen oxidase anaerobic | ProtoporphyrinogenIX <-> 6 H+ + Protoporphyrin | cytosol | - | - | -
RNA transcription | 0.5 CTP + 0.5 UTP + 2 ATP + 0.5 GTP + H2O -> RNA transcription + 2 ADP + 2 Phosphate + PPi | cytosol | - | - | -
Pyruvate decarboxylase | Glyoxalate + H+ <-> Formaldehyde + CO2 | cytosol | 4.1.1.1 | - | -
Aldehyde Dehydrogenase [Nad(P)+] | 2-methylpropionaldehyde + H2O + NAD <-> NADH + 2 H+ + Butyrate | cytosol | 1.2.1.5 | - | -
L-lysine:oxygen 6-oxidoreductase (deaminating) | H2O + O2 + L-Lysine <-> 2-Aminoadipate 6-semialdehyde + NH3 + H2O2 | cytosol | 1.4.3.20 | - | -
L-aminoadipate-semialdehyde dehydrogenase (NADH) | ATP + NADH + L-2-Aminoadipate <-> NAD + PPi + AMP + 2-Aminoadipate 6-semialdehyde | cytosol | - | - | -
rxn47401_c | GTP + H+ + dTMP <-> GDP + dTDP | cytosol | - | - | -
DNA replication | dATP + 0.5 dCTP + TTP + 0.5 dGTP + 4 ATP + H2O -> DNA replication + 4 ADP + 4 Phosphate + PPi | cytosol | - | - | -
myristoyl-UDP-glucosyltransferase (monoglucosyl) | 1,2-Diacyl-sn-glycerol ditetradecanoyl + UDP-glucose <-> UDP + Monoglucosyl-1,2 dimyristoylglycerol | cytosol | - | - | -
myristoyl-UDP-glucosyltransferase (diglucosyl) | Monoglucosyl-1,2 dimyristoylglycerol + UDP-glucose <-> Diglucosyl-1,2 dimyristoylglycerol + UDP | cytosol | - | - | -
Lumped Isoleucine Synthesis | NADPH + H+ + 2-Aceto-2-hydroxybutanoate <-> H2O + NADP + 3MOP | cytosol | 1.1.1.86, 4.2.1.9 | - | -
palmitoyl-UDP-glucosyltransferase (monoglucosyl) | UDP-glucose + 1,2-Diacyl-sn-glycerol dihexadecanoyl <-> UDP + Monoglucosyl-1,2 dipalmitoylglycerol | cytosol | - | - | -
palmitoyl-UDP-glucosyltransferase (diglucosyl) | Monoglucosyl-1,2 dipalmitoylglycerol + UDP-glucose <-> Diglucosyl-1,2 dipalmitoylglycerol + UDP | cytosol | - | - | -
Sodium Pump | H2O [extracellular] + ATP [cytosol] + 2 K+ [extracellular] + 3 Na+ [extracellular] <-> ADP [cytosol] + Phosphate [cytosol] + H+ [cytosol] + 2 K+ [cytosol] + 3 Na+ [cytosol] | several | 3.6.3.9, 7.2.2.l | - | -
Myristicoyl-CoA desaturase (n-C14:0CoA -> n-C14:1CoA) | NADPH + O2 + 2 H+ + Myristoyl-CoA <-> 2 H2O + NADP + Tetradecenoyl-CoA | cytosol | - | - | -
fatty acid oxidation (double bonds on even num. carbon), peroxisomal | Tetradecenoyl-CoA + 6 H2O + 6 NAD + NADPH + 6 O2 + 6 CoA <-> 6 NADH + NADP + 7 Acetyl-CoA + 6 H2O2 + 6 H+ | cytosol | - | - | -
FA_Synth | H2O + 7 ATP + 14 NADPH + 8 Acetyl-CoA + 6 H+ -> 14 NADP + 7 ADP + 7 Phosphate + 8 CoA + Palmitate | cytosol | - | - | -
Cofactor Pool | 0.005 Ca2+ + 0.005 K+ + 0.005 BIOT + 0.005 PAN + 0.005 Pyridoxol + 0.005 Folate + 0.005 Nicotinamide + 0.005 ABEE + 0.005 Riboflavin + 0.005 Thiamin + 0.005 Co2+ + 0.005 Mn2+ + 0.005 Mg + 0.005 Na+ + 0.005 Fe2+ + 0.005 Cl- + 0.005 Acetyl-CoA + 0.0005 CoA + 0.0005 FAD + 0.005 NAD + 0.005 NADH + 0.005 NADP + 0.005 NADPH + 0.005 ATP + 0.005 ADP + 0.5 Phosphate + 0.005 PPi + 0.005 GTP + 0.005 GDP -> Cofactor Pool | cytosol | - | - | -
Fatty acid oxidation (double bond on even num. carbon), peroxisomal | Octadecenoyl-CoA + 8 H2O + 8 NAD + NADPH + 8 O2 + 8 CoA <-> 8 NADH + NADP + 9 Acetyl-CoA + 8 H2O2 + 8 H+ | cytosol | - | - | -
stearoyl-CoA desaturase (n-C18:0CoA -> n-C18:1CoA) | NADPH + O2 + 2 H+ + strcoa <-> 2 H2O + NADP + Octadecenoyl-CoA | cytosol | - | - | -

Genes: atm:ANT_22050, mfo:Metfor_0144, pit:PIN17_A1490, pit:PIN17_A0652, pit:PIN17_A1184, bvs:BARVI_07710, pit:PIN17_A1363, pit:PIN17_A0727, pit:PIN17_A1364, pit:PIN17_A1365, pfus:ADJ77_03670, pit:PIN17_A0728, btw:BF38_3086, asf:SFBM_0237, pit:PIN17_A1880, rst:ATY39_07855, ocb:CV093_18635, afla:FHG64_01435, lys:LBYS11_15145, ssr:SALIVB_1124, bagr:BA6348_19555, can:Cyan10605_3168, pep:AQ505_20000, cpi:Cpin_4850, gsb:GSUB_10625, csn:Cyast_1025, tjr:TherJR_1765, btho:Btheta7330_03208, kst:KSMBR1_2007, dat:HRM2_10850, pit:PIN17_0349, nde:NIDE0411, alus:STSP2_00020, apb:SAR116_1532, aol:S58_11700, bra:BRADO1063, lagg:B0E33_10030, gfo:GFO_2283, xop:PXO_04446, stq:Spith_2022, app:CAP2UW1_1243, this:HZT40_01820, this:HZT40_01845, gct:GC56T3_2854, pit:PIN17_A1290, pit:PIN17_A0177, pit:PIN17_A1299, mesp:C1M53_09995, lrs:PX52LOC_03356, pit:PIN17_A1189, rhj:HZY79_12550, puf:UFO1_2904, bbt:BBta_1068, agv:OJF2_64560, hhy:Halhy_4875, pit:PIN17_0297, pit:PIN17_A0136, pit:PIN17_A1852, pit:PIN17_A1258, pfla:Pflav_073950, pit:PIN17_A1479, psf:PSE_3210, vqi:CCZ37_04540, mphl:MPHLCCUG_03271, rpc:RPC_0660, alq:C7Y71_002065, pit:PIN17_A1802, pit:PIN17_A1071, pit:PIN17_A1430